Path2Models BMID000000142030: Fatty acid degradation
Organism: Prochlorococcus marinus (strain MIT 9515)
1 reaction and 1 gene.
The model assigns no subsystems; reactions are grouped by the KEGG pathway of their KEGG reaction, so a group may be only a fragment of its pathway. Arrows are two-way because the pipeline did not curate directions.

1. Palmitate:CoA ligase (AMP-forming), EC 6.2.1.12, 6.2.1.3
   diphosphate(3-) + AMP + palmitoyl-CoA <=> palmitate + CoA + ATP  (intracellular)
   Genes: P9515_RS02290 [P9515_04641]